Organism: Bos taurus
Category: Metabolic

Description:
A triglyceride (TG, triacylglycerol, TAG, or triacylglyceride) is an ester derived from glycerol and three fatty acids. Triglycerides are the main constituents of body fat in humans and other animals, as well as vegetable fat. They are also present in the blood to enable the bidirectional transference of adipose fat and blood glucose from the liver, and are a major component of human skin oils (Wikipedia). De novo biosynthesis of triglycerides is also known as the phosphatidic acid pathway, and it is mainly associated with the liver and adipose tissue. All membrane-localized enzymes are coloured dark green in the image. First, dihydroxyacetone phosphate (or glycerone phosphate) from glycolysis is used by the cytosolic enzyme glycerol-3-phosphate dehydrogenase [NAD(+)] to synthesize sn-glycerol 3-phosphate. Second, the mitochondrial outer membrane enzyme glycerol-3-phosphate acyltransferase esterifies an acyl-group to the sn-1 position of sn-glycerol 3-phosphate to form 1-acyl-sn-glycerol 3-phosphate (lysophosphatidic acid or LPA). The next three steps are localized to the endoplasmic reticulum membrane. The enzyme 1-acyl-sn-glycerol-3-phosphate acyltransferase converts LPA into phosphatidic acid (1,2-diacyl-sn-glycerol 3-phosphate) by esterifying an acyl-group to the sn-2 position of the glycerol backbone. Next, magnesium-dependent phosphatidate phosphatase catalyzes the conversion of phosphatidic acid into diacylglycerol. Last, the enzyme diacylglycerol O-acyltransferase synthesizes triacylglycerol from diacylglycerol and a fatty acyl-CoA.

Reactions and transport:
1. NADH + Dihydroxyacetone phosphate + Hydrogen Ion => NAD + Glycerol 3-phosphate; enzyme: Glycerol-3-phosphate dehydrogenase [NAD(+)], cytoplasmic (GPD1)
2. alpha-Linolenoyl-CoA + Glycerol 3-phosphate => Coenzyme A + LPA(18:3(9Z,12Z,15Z)/0:0); enzyme: Dihydroxyacetone phosphate acyltransferase (GNPAT)
3. Transport: LPA(18:3(9Z,12Z,15Z)/0:0) [Mitochondrial Outer Membrane] => LPA(18:3(9Z,12Z,15Z)/0:0) [Endoplasmic Reticulum Membrane]
4. LPA(18:3(9Z,12Z,15Z)/0:0) + Adrenoyl-CoA => Coenzyme A + PA(18:3(9Z,12Z,15Z)/22:4(7Z,10Z,13Z,16Z)); enzyme: 1-acyl-sn-glycerol-3-phosphate acyltransferase alpha (AGPAT1)
5. Water + PA(18:3(9Z,12Z,15Z)/22:4(7Z,10Z,13Z,16Z)) => DG(18:3(9Z,12Z,15Z)/22:4(7Z,10Z,13Z,16Z)/0:0) + Phosphate; enzyme: Lipin 1 (LPIN1)
6. Clupanodonoyl-CoA + DG(18:3(9Z,12Z,15Z)/22:4(7Z,10Z,13Z,16Z)/0:0) => Coenzyme A + TG(18:3(9Z,12Z,15Z)/22:4(7Z,10Z,13Z,16Z)/22:5(7Z,10Z,13Z,16Z,19Z)); enzyme: Diacylglycerol O-acyltransferase 1 (DGAT1)

Linked pathways:
Glycolysis via Dihydroxyacetone phosphate

Proteins:
Glycerol-3-phosphate dehydrogenase [NAD(+)], cytoplasmic (GPD1, Q5EA88); Dihydroxyacetone phosphate acyltransferase (GNPAT, A4IF87); Lipin 1 (LPIN1, E1BPE8); Diacylglycerol O-acyltransferase 1 (DGAT1, Q8MK44); 1-acyl-sn-glycerol-3-phosphate acyltransferase alpha (AGPAT1, Q95JH2)

Metabolites:
Adrenoyl-CoA; Clupanodonoyl-CoA; Coenzyme A; DG(18:3(9Z,12Z,15Z)/22:4(7Z,10Z,13Z,16Z)/0:0); Dihydroxyacetone phosphate; Glycerol 3-phosphate; Hydrogen Ion; LPA(18:3(9Z,12Z,15Z)/0:0); NAD; NADH; PA(18:3(9Z,12Z,15Z)/22:4(7Z,10Z,13Z,16Z)); Phosphate; TG(18:3(9Z,12Z,15Z)/22:4(7Z,10Z,13Z,16Z)/22:5(7Z,10Z,13Z,16Z,19Z)); Water; alpha-Linolenoyl-CoA

Pathway: De Novo Triacylglycerol Biosynthesis TG(18:3(9Z,12Z,15Z)/22:4(7Z,10Z,13Z,16Z)/22:5(7Z,10Z,13Z,16Z,19Z)) (SMP0075992, PW077008)